One subsystem of 90245.4 (emmamglass/PATHGENN), a genome-scale metabolic model of Oligella urethralis: 3 reactions and 7 genes.
The model file names no subsystems; reactions are grouped by the subsystem or pathway that their identifiers have in BiGG, VMH, KEGG or MetaCyc, so a group may be only a fragment of its pathway.
The model names genes by KEGG entries, such as fnu:FN1424. These are probably homologs, not this organism's own genes.

reaction | equation | compartment | EC | gene rule | PMID
Acyl-Coa Oxidase | Hexanoyl-CoA + O2 -> (2E)-Hexenoyl-CoA + H2O2 | cytosol | 1.3.3.6 | fnu:FN1424 or our:CEQ07_11020 or our:CEQ07_10780 or cza:CYCME_1241 or our:CEQ07_11355 or tii:DY252_03035 or pla:Plav_0775 | -
Acyl-Coa Oxidase | Myristoyl-CoA + O2 -> H2O2 + (2E)-Tetradecenoyl-CoA | cytosol | 1.3.3.6 | our:CEQ07_11020 or our:CEQ07_10780 or cza:CYCME_1241 or our:CEQ07_11355 or pla:Plav_0775 | -
Acyl-Coa Oxidase | O2 + Palmitoyl-CoA -> H2O2 + (2E)-Hexadecenoyl-CoA | cytosol | 1.3.3.6 | our:CEQ07_11020 or our:CEQ07_10780 or cza:CYCME_1241 or our:CEQ07_11355 or pla:Plav_0775 | -

Subsystem: fatty acid beta-oxidation II (peroxisome)